Reactions with no subsystem in Lacticaseibacillus casei (part 1 of 2)
Subsystem of Lactobacillus casei A2-362 (Tjmoutinho/Lactobacillus), a genome-scale metabolic model of Lacticaseibacillus casei. It holds 296 reactions and 227 genes.

1. N-Acyl-L-aspartate amidohydrolase, EC 3.5.1.15
   H2O + N-Acyl-L-aspartate <=> L-Aspartate + Carboxylic acid  (cytosol)
   Genes: 1051653_._4_._peg_._1371

2. aminopeptidase, EC 3.4.13.18
   H2O + gly-asp-L <=> Glycine + L-Aspartate  (cytosol)
   Genes: 1051653_._4_._peg_._2547 or (1051653_._4_._peg_._3077 or 1051653_._4_._peg_._600)

3. Gly-Phe aminopeptidase, EC 3.4.11.2
   H2O + Gly-Phe <=> Glycine + L-Phenylalanine  (cytosol)
   Genes: 1051653_._4_._peg_._2547 or (1051653_._4_._peg_._3077 or 1051653_._4_._peg_._600)

4. aminopeptidase, EC 3.4.13.18
   H2O + L-alanylglycine <=> Glycine + L-Alanine  (cytosol)
   Genes: 1051653_._4_._peg_._2547 or (1051653_._4_._peg_._3077 or 1051653_._4_._peg_._600)

5. Gly-Try aminopeptidase, EC 3.4.11.2
   H2O + Gly-Tyr <=> Glycine + L-Tyrosine  (cytosol)
   Genes: 1051653_._4_._peg_._2547 or (1051653_._4_._peg_._3077 or 1051653_._4_._peg_._600)

6. aminopeptidase, EC 3.4.13.18
   H2O + Gly-Gln <=> Glycine + L-Glutamine  (cytosol)
   Genes: 1051653_._4_._peg_._2547 or (1051653_._4_._peg_._3077 or 1051653_._4_._peg_._600)

7. Gly-Cys aminopeptidase, EC 3.4.11.2
   H2O + Gly-Cys <=> Glycine + L-Cysteine  (cytosol)
   Genes: 1051653_._4_._peg_._2547 or (1051653_._4_._peg_._3077 or 1051653_._4_._peg_._600)

8. methionyl aminopeptidase
   H2O + gly-glu-L <=> L-Glutamate + Glycine  (cytosol)
   Genes: 1051653_._4_._peg_._2547 or (1051653_._4_._peg_._3077 or 1051653_._4_._peg_._600)

9. 10-Formyltetrahydrofolate:L-glutamate ligase (ADP-forming), EC 6.3.2.12, 6.3.2.17
   ATP + L-Glutamate + 10-Formyltetrahydrofolate => ADP + Phosphate + H+ + 10-Formyl-THF-L-glutamate  (cytosol)
   Genes: 1051653_._4_._peg_._1838 and 1051653_._4_._peg_._1838

10. methionyl aminopeptidase
   H2O + ala-L-glu-L <=> L-Glutamate + L-Alanine  (cytosol)
   Genes: 1051653_._4_._peg_._2547 or (1051653_._4_._peg_._3077 or 1051653_._4_._peg_._600)

11. 4-Hydroxy-L-glutamate:2-oxoglutarate aminotransferase, EC 2.6.1.23
   2-Oxoglutarate + 4-Hydroxy-L-glutamate <=> L-Glutamate + 4-Hydroxy-2-oxoglutarate  (cytosol)
   Genes: 1051653_._4_._peg_._296 or 1051653_._4_._peg_._599

12. ATP:L-glutamate 1-phosphotransferase, EC 2.7.2.13
   ATP + L-Glutamate + H+ <=> ADP + L-Glutamyl 1-phosphate  (cytosol)
   Genes: 1051653_._4_._peg_._3341

13. GramPositiveBiomass auto biomass
   41.2914 ATP + 0.00793966 NAD + 0.00793966 NADP + 0.00793966 CoA + 0.00793966 FAD + 0.00793966 Pyridoxal phosphate + 0.00793966 S-Adenosyl-L-methionine + 0.261005 L-Glutamate + 0.00793966 Heme + 0.00793966 Mn2+ + 0.409331 Glycine + 0.00793966 Zn2+ + 0.267561 L-Alanine + 0.0424026 GTP + 0.323695 L-Lysine + 0.148326 L-Aspartate + 0.00793966 GSH + 0.00793966 Sulfate + 0.193398 L-Arginine + 0.0261242 CTP + 0.261005 L-Glutamine + 0.216753 L-Serine + 0.00793966 TPP + 0.00793966 Cu2+ + 0.113498 L-Methionine + 0.0282247 UTP + 0.00793966 Ca2+ + 0.0544956 L-Tryptophan + 0.176189 L-Phenylalanine + 41.257 H+ + 0.11104 L-Tyrosine + 0.056954 L-Cysteine + 0.00793966 Tetrahydrofolate + 0.00793966 Cl- + 0.34746 L-Leucine + 0.0144611 dATP + 0.00793966 Putrescine + 0.0819482 L-Histidine + 0.161028 L-Proline + 0.148326 L-Asparagine + 0.00793966 Co2+ + 0.307716 L-Valine + 0.186842 L-Threonine + 0.00793966 Calomide + 0.00793966 10-Formyltetrahydrofolate + 0.00793966 K+ + 0.00793966 Riboflavin + 0.0124133 dGTP + 0.00793966 Mg + 0.00793966 Spermidine + 0.270429 L-Isoleucine + 0.00793966 5-Methyltetrahydrofolate + 0.0124133 dCTP + 0.0144611 TTP + 0.00793966 Siroheme + 0.00180606 Bactoprenyl diphosphate + 0.00793966 Fe2+ + 0.00793966 fe3 + 0.00180606 tcam + 0.00793966 ACP + 0.00793966 2-Demethylmenaquinone 8 + 0.00793966 Menaquinone 8 + 0.00858713 phosphatidylethanolamine dioctadecanoyl + 0.00858713 Phosphatidylglycerol dioctadecanoyl + 0.00793966 Ubiquinone-8 + 0.00180606 Peptidoglycan polymer (n subunits) + 0.00180606 glycerol teichoic acid (n=45), linked, unsubstituted + 0.00180606 glycerol teichoic acid (n=45), linked, D-ala substituted + 0.00180606 glycerol teichoic acid (n=45), linked, glucose substituted + 0.00858713 Diisoheptadecanoylphosphatidylethanolamine + 0.00858713 Dianteisoheptadecanoylphosphatidylethanolamine + 0.00858713 Diisoheptadecanoylphosphatidylglycerol + 0.00858713 Dianteisoheptadecanoylphosphatidylglycerol + 0.00180606 Stearoyllipoteichoic acid (n=24), linked, unsubstituted + 0.00180606 Isoheptadecanoyllipoteichoic acid (n=24), linked, unsubstituted + 0.00180606 Anteisoheptadecanoyllipoteichoic acid (n=24), linked, unsubstituted + 0.00180606 Stearoyllipoteichoic acid (n=24), linked, glucose substituted + 0.00180606 Isoheptadecanoyllipoteichoic acid (n=24), linked, glucose substituted + 0.00180606 Anteisoheptadecanoyllipoteichoic acid (n=24), linked, glucose substituted + 0.00180606 Stearoyllipoteichoic acid (n=24), linked, N-acetyl-D-glucosamine + 0.00180606 Isoheptadecanoyllipoteichoic acid (n=24), linked, N-acetyl-D-glucosamine + 0.00180606 Anteisoheptadecanoyllipoteichoic acid (n=24), linked, N-acetyl-D-glucosamine + 0.00180606 Stearoyllipoteichoic acid (n=24), linked, D-alanine substituted + 0.00180606 Isoheptadecanoyllipoteichoic acid (n=24), linked, D-alanine substituted + 0.00180606 Anteisoheptadecanoyllipoteichoic acid (n=24), linked, D-alanine substituted + 0.00858713 Stearoylcardiolipin (B. subtilis) + 0.00858713 Isoheptadecanoylcardiolipin (B. subtilis) + 0.00858713 Anteisoheptadecanoylcardiolipin (B. subtilis) + Protein biosynthesis + DNA replication + RNA transcription => 45.354 H2O + 41.257 ADP + 41.2491 Phosphate + 0.184895 PPi + 0.00793966 Dimethylbenzimidazole + 0.00793966 Cobinamide + Biomass + 0.00793966 apo-ACP + 0.00722423 Peptidoglycan polymer (n-1 subunits)  (cytosol)

14. Peptidoglycan subunit synthesis
   Undecaprenyl-diphospho-N-acetylmuramoyl--N-acetylglucosamine-L-ala-D-glu-meso-2-6-diaminopimeloyl-D-ala-D-ala + Peptidoglycan polymer (n-1 subunits) <=> Bactoprenyl diphosphate + Peptidoglycan polymer (n subunits)  (cytosol)
   Genes: 1051653_._4_._peg_._1438 or 1051653_._4_._peg_._221 or 1051653_._4_._peg_._301

15. Teichoic acid (unsubstituted) export, EC 3.6.3.40
   Prenol-45n teichoic acid + Peptidoglycan polymer (n-1 subunits) => H+ + Undecaprenylphosphate + glycerol teichoic acid (n=45), linked, unsubstituted  (cytosol)

16. Teichoic acid (glucose substituted) export, EC 3.6.3.40
   Prenol-45n teichoic acid-glucose substituted + Peptidoglycan polymer (n-1 subunits) => H+ + Undecaprenylphosphate + glycerol teichoic acid (n=45), linked, glucose substituted  (cytosol)

17. Teichoic acid (D-alanine substituted) export, EC 3.6.3.40
   Prenol-45n teichoic acid-alanine substituted + Peptidoglycan polymer (n-1 subunits) => H+ + Undecaprenylphosphate + glycerol teichoic acid (n=45), linked, D-ala substituted  (cytosol)

18. methionyl aminopeptidase
   H2O + ala-L-Thr-L <=> L-Alanine + L-Threonine  (cytosol)
   Genes: 1051653_._4_._peg_._2547 or (1051653_._4_._peg_._3077 or 1051653_._4_._peg_._600)

19. aminopeptidase, EC 3.4.13.18
   H2O + Ala-Gln <=> L-Alanine + L-Glutamine  (cytosol)
   Genes: 1051653_._4_._peg_._2547 or (1051653_._4_._peg_._3077 or 1051653_._4_._peg_._600)

20. aminopeptidase, EC 3.4.13.18
   H2O + ala-L-asp-L <=> L-Alanine + L-Aspartate  (cytosol)
   Genes: 1051653_._4_._peg_._2547 or (1051653_._4_._peg_._3077 or 1051653_._4_._peg_._600)

21. aminopeptidase, EC 3.4.13.18
   H2O + Ala-His <=> L-Alanine + L-Histidine  (cytosol)
   Genes: 1051653_._4_._peg_._2547 or (1051653_._4_._peg_._3077 or 1051653_._4_._peg_._600)

22. methionyl aminopeptidase
   H2O + H+ + met-L-ala-L <=> L-Alanine + L-Methionine  (cytosol)
   Genes: 1051653_._4_._peg_._2547 or (1051653_._4_._peg_._3077 or 1051653_._4_._peg_._600)

23. aminopeptidase, EC 3.4.13.18
   H2O + Gly-Met <=> Glycine + L-Methionine  (cytosol)
   Genes: 1051653_._4_._peg_._2547 or (1051653_._4_._peg_._3077 or 1051653_._4_._peg_._600)

24. Gly-Leu aminopeptidase, EC 3.4.11.2
   H2O + Gly-Leu <=> Glycine + L-Leucine  (cytosol)
   Genes: 1051653_._4_._peg_._2547 or (1051653_._4_._peg_._3077 or 1051653_._4_._peg_._600)

25. Glycodeoxycholate amidohydrolase, EC 3.5.1.24
   H2O + Glycodeoxycholate <=> Glycine + Deoxycholate  (cytosol)
   Genes: 1051653_._4_._peg_._1164 or 1051653_._4_._peg_._2566

26. methionyl aminopeptidase
   H2O + gly-asn-L <=> Glycine + L-Asparagine  (cytosol)
   Genes: 1051653_._4_._peg_._2547 or (1051653_._4_._peg_._3077 or 1051653_._4_._peg_._600)

27. Taurodeoxycholate amidohydrolase, EC 3.5.1.24
   H2O + Taurodeoxycholate <=> Taurine + Deoxycholate  (cytosol)
   Genes: 1051653_._4_._peg_._1164 or 1051653_._4_._peg_._2566

28. N(alpha)-Benzyloxycarbonyl-L-leucine urethanehydrolase, EC 3.5.1.64
   H2O + H+ + N(alpha)-Benzyloxycarbonyl-L-leucine <=> CO2 + L-Leucine + Phenylcarbinol  (cytosol)
   Genes: 1051653_._4_._peg_._991

29. L-Histidinol:NAD+ oxidoreductase, EC 1.1.1.23
   H2O + 2 NAD + L-Histidinol <=> 2 NADH + 3 H+ + L-Histidine  (cytosol)
   Genes: 1051653_._4_._peg_._351

30. thiazole phosphate synthesis
   ATP + L-Tyrosine + L-Cysteine + 1-deoxy-D-xylulose5-phosphate => H2O + CO2 + PPi + AMP + L-Alanine + 2 H+ + 4-Methyl-5--2-phosphoethyl-thiazole + 4-Hydroxy-benzylalcohol  (cytosol)
   Genes: 1051653_._4_._peg_._1876

31. O-Acylcarnitine acylhydrolase, EC 3.1.1.28
   H2O + O-Acylcarnitine <=> Carboxylic acid + H+ + Carnitine  (cytosol)
   Genes: 1051653_._4_._peg_._3403

32. Acyl-CoA hydrolase, EC 3.1.2.18, 3.1.2.19, 3.1.2.20
   H2O + Acyl-CoA <=> CoA + Carboxylic acid + 2 H+  (cytosol)
   Genes: 1051653_._4_._peg_._1062

33. palmitoyl-lipoteichoic acid synthesis (n=24), linked, glucose substituted, EC 2.4.1.52
   24 UDP-glucose + Palmitoyllipoteichoic acid (n=24), linked, unsubstituted <=> 24 UDP + Palmitoyllipoteichoic acid (n=24), linked, glucose substituted  (cytosol)
   Genes: 1051653_._4_._peg_._2990 or 1051653_._4_._peg_._2991 or 1051653_._4_._peg_._549 or 1051653_._4_._peg_._550

34. FACOAL160(ISO), EC 6.2.1.3
   ATP + CoA + fa6 => PPi + AMP + fa6coa  (cytosol)
   Genes: 1051653_._4_._peg_._468

35. 14-methyl-pentadecanoyl-ACP:[acyl-carrier-protein] transferase, EC 2.3.1.0
   CoA + 2 H+ + 14-methyl-pentadecanoyl-ACP <=> fa6coa + ACP  (cytosol)
   Genes: 1051653_._4_._peg_._1708

36. [Acyl-carrier-protein] acetyltransferase
   CoA + Myristoyl-ACP <=> Myristoyl-CoA + ACP  (cytosol)
   Genes: 1051653_._4_._peg_._1708

37. stearyl-ACP:[acyl-carrier-protein] transferase, EC 2.3.1.3
   CoA + H+ + Octodecanoyl-ACP <=> strcoa + ACP  (cytosol)
   Genes: 1051653_._4_._peg_._1708

38. 13-methyl-tetra-decanoyl-ACP:[acyl-carrier-protein] transferase, EC 2.3.1.0
   CoA + 2 H+ + 13-methyl-tetra-decanoyl-ACP <=> fa3coa + ACP  (cytosol)
   Genes: 1051653_._4_._peg_._1708

39. 2-methylbutanoyl-CoA:[acyl-carrier-protein] transferase, EC 2.3.1.0
   2-Methylbutyryl-CoA + ACP <=> CoA + H+ + 2-methylbutyryl-ACP  (cytosol)
   Genes: 1051653_._4_._peg_._1708

40. 4-methyl-3-oxo-hexanoyl-ACP:malonyl-[acyl-carrier-protein] C-acyltransferase (decarboxylating), EC 2.3.1.0
   Malonyl-acyl-carrierprotein- + 2-methylbutyryl-ACP => CO2 + ACP + 4-methyl-3-oxo-hexanoyl-ACP  (cytosol)
   Genes: 1051653_._4_._peg_._1706 and 1051653_._4_._peg_._1711

41. 2-methylpropionyl-CoA:[acyl-carrier-protein] transferase, EC 2.3.1.0
   Isobutyryl-CoA + ACP <=> CoA + H+ + isobutyryl-ACP  (cytosol)
   Genes: 1051653_._4_._peg_._1708

42. 2-methylpropionyl-ACP:malonyl-[acyl-carrier-protein] C-acyltransferase (decarboxylating), EC 2.3.1.0
   Malonyl-acyl-carrierprotein- + isobutyryl-ACP => CO2 + ACP + 4-methyl-3-oxo-pentanoyl-ACP  (cytosol)
   Genes: 1051653_._4_._peg_._1706 and 1051653_._4_._peg_._1711

43. 14-methyl-hexa-decanoyl-ACP:[acyl-carrier-protein] transferase, EC 2.3.1.0
   CoA + 2 H+ + 14-methyl-hexa-decanoyl-ACP <=> fa12coa + ACP  (cytosol)
   Genes: 1051653_._4_._peg_._1708

44. anteisoheptadecanoyl-1-acylglycerol-3-phosphate O-acyltransferase, EC 2.3.1.51
   fa12coa + 1-anteisoheptadecanoyl-sn-glycerol 3-phosphate => CoA + H+ + 1,2-dianteisoheptadecanoyl-sn-glycerol 3-phosphate  (cytosol)

45. anteisoheptadecanoyl-Diacylglycerol kinase, EC 2.7.1.107
   ATP + 1,2-Dianteisoheptadecanoyl-sn-glycerol <=> ADP + 1,2-dianteisoheptadecanoyl-sn-glycerol 3-phosphate  (cytosol)
   Genes: 1051653_._4_._peg_._269

46. anteisoheptadecanoyl-phosphatidate cytidylyltransferase, EC 2.7.7.41
   CTP + 1,2-dianteisoheptadecanoyl-sn-glycerol 3-phosphate <=> PPi + H+ + CDP-1,2-dianteisoheptadecanoylglycerol  (cytosol)
   Genes: 1051653_._4_._peg_._1021

47. anteisoheptadecanoyl-CDPdiacylglycerol:sn-glycerol-3-phosphate 3-phosphatidyltransferase, EC 2.7.8.5
   Glycerol-3-phosphate + CDP-1,2-dianteisoheptadecanoylglycerol <=> CMP + Dianteisoheptadecanoylphosphatidylglycerophosphate  (cytosol)
   Genes: 1051653_._4_._peg_._3390

48. anteisoheptadecanoyl-Phosphatidylglycerophosphate phosphohydrolase, EC 3.1.3.27
   H2O + Dianteisoheptadecanoylphosphatidylglycerophosphate => Phosphate + H+ + Dianteisoheptadecanoylphosphatidylglycerol  (cytosol)

49. anteisoheptadecanoyl-cardiolipin synthase
   2 Dianteisoheptadecanoylphosphatidylglycerol => Glycerol + Anteisoheptadecanoylcardiolipin (B. subtilis)  (cytosol)

50. Glycerophosphodiester phosphodiesterase (Glycerophosphoglycerol), EC 3.1.4.46
   H2O + Glycerophosphoglycerol <=> H+ + Glycerol-3-phosphate + Glycerol  (cytosol)
   Genes: 1051653_._4_._peg_._1378 or 1051653_._4_._peg_._1446 or 1051653_._4_._peg_._1447 or 1051653_._4_._peg_._227

51. isopentadecanoyl-CDPdiacylglycerol:sn-glycerol-3-phosphate 3-phosphatidyltransferase, EC 2.7.8.5
   Glycerol-3-phosphate + CDP-1,2-diisopentadecanoylglycerol <=> CMP + Diisopentadecanoylphosphatidylglycerophosphate  (cytosol)
   Genes: 1051653_._4_._peg_._3390

52. anteisopentadecanoyl-CDPdiacylglycerol:sn-glycerol-3-phosphate 3-phosphatidyltransferase, EC 2.7.8.5
   Glycerol-3-phosphate + CDP-1,2-dianteisopentadecanoylglycerol <=> CMP + Dianteisopentadecanoylphosphatidylglycerophosphate  (cytosol)
   Genes: 1051653_._4_._peg_._3390

53. Phosphatidylglycerol synthase (n-C16:0), EC 2.7.8.5
   Glycerol-3-phosphate + CDP-1,2-dihexadecanoylglycerol <=> CMP + Phosphatidylglycerophosphate dihexadecanoyl  (cytosol)
   Genes: 1051653_._4_._peg_._3390

54. Phosphatidylglycerol synthase (n-C18:1), EC 2.7.8.5
   Glycerol-3-phosphate + CDP-1,2-dioctadec-11-enoylglycerol <=> CMP + Phosphatidylglycerophosphate dioctadec-11-enoyl  (cytosol)
   Genes: 1051653_._4_._peg_._3390

55. isohexadecanoyl-CDPdiacylglycerol:sn-glycerol-3-phosphate 3-phosphatidyltransferase, EC 2.7.8.5
   Glycerol-3-phosphate + CDP-1,2-diisohexadecanoylglycerol <=> CMP + Diisohexadecanoylphosphatidylglycerophosphate  (cytosol)
   Genes: 1051653_._4_._peg_._3390

56. glycerol-3-phosphate dehydrogenase (menaquinone-8), EC 1.1.99.5
   Glycerol-3-phosphate + Menaquinone 8 => Glycerone-phosphate + Menaquinol 8  (cytosol)
   Genes: 1051653_._4_._peg_._66

57. Phosphatidylglycerol synthase (n-C18:0), EC 2.7.8.5
   Glycerol-3-phosphate + CDP-1,2-dioctadecanoylglycerol <=> CMP + Phosphatidylglycerophosphate dioctadecanoyl  (cytosol)
   Genes: 1051653_._4_._peg_._3390

58. Phosphatidylglycerol synthase (n-C14:1), EC 2.7.8.5
   Glycerol-3-phosphate + CDP-1,2-ditetradec-7-enoylglycerol <=> CMP + Phosphatidylglycerophosphate ditetradec-7-enoyl  (cytosol)
   Genes: 1051653_._4_._peg_._3390

59. Phosphatidylglycerol synthase (n-C14:0), EC 2.7.8.5
   Glycerol-3-phosphate + CDP-1,2-ditetradecanoylglycerol <=> CMP + Phosphatidylglycerophosphate ditetradecanoyl  (cytosol)
   Genes: 1051653_._4_._peg_._3390

60. isoheptadecanoyl-CDPdiacylglycerol:sn-glycerol-3-phosphate 3-phosphatidyltransferase, EC 2.7.8.5
   Glycerol-3-phosphate + CDP-1,2-diisoheptadecanoylglycerol <=> CMP + Diisoheptadecanoylphosphatidylglycerophosphate  (cytosol)
   Genes: 1051653_._4_._peg_._3390

61. isoheptadecanoyl-Phosphatidylglycerophosphate phosphohydrolase, EC 3.1.3.27
   H2O + Diisoheptadecanoylphosphatidylglycerophosphate => Phosphate + H+ + Diisoheptadecanoylphosphatidylglycerol  (cytosol)

62. isoheptadecanoyl-cardiolipin synthase
   2 Diisoheptadecanoylphosphatidylglycerol => Glycerol + Isoheptadecanoylcardiolipin (B. subtilis)  (cytosol)

63. isotetradecanoyl-CDPdiacylglycerol:sn-glycerol-3-phosphate 3-phosphatidyltransferase, EC 2.7.8.5
   Glycerol-3-phosphate + CDP-1,2-diisotetradecanoylglycerol <=> CMP + Diisotetradecanoylphosphatidylglycerophosphate  (cytosol)
   Genes: 1051653_._4_._peg_._3390

64. Phosphatidylglycerol synthase (n-C12:0), EC 2.7.8.5
   Glycerol-3-phosphate + CDP-1,2-didodecanoylglycerol <=> CMP + Phosphatidylglycerophosphate didodecanoyl  (cytosol)
   Genes: 1051653_._4_._peg_._3390

65. Phosphatidylglycerol synthase (n-C16:1), EC 2.7.8.5
   Glycerol-3-phosphate + CDP-1,2-dihexadec-9-enoylglycerol <=> CMP + Phosphatidylglycerophosphate dihexadec-9-enoyl  (cytosol)
   Genes: 1051653_._4_._peg_._3390

66. Lysophospholipase L1 (2-acylglycerophosphotidate, n-C18:0) (periplasm), EC 3.1.1.5
   H+ + Glycerol-3-phosphate + ocdca => H2O + 1-octadecanoyl-sn-glycerol 3-phosphate  (cytosol)

67. Phospholipase A2 (phosphatidate, n-C18:0) (periplasm), EC 3.1.1.4
   2 H+ + ocdca + 1-octadecanoyl-sn-glycerol 3-phosphate => H2O + 1,2-dioctadecanoyl-sn-glycerol 3-phosphate  (cytosol)

68. CDP-diacylglycerol synthetase (n-C18:0), EC 2.7.7.41
   CTP + 1,2-dioctadecanoyl-sn-glycerol 3-phosphate <=> PPi + H+ + CDP-1,2-dioctadecanoylglycerol  (cytosol)
   Genes: 1051653_._4_._peg_._1021

69. diacylglycerol kinase (n-C18:0), EC 2.7.1.107
   ATP + 1,2-Diacyl-sn-glycerol dioctadecanoyl <=> ADP + 1,2-dioctadecanoyl-sn-glycerol 3-phosphate  (cytosol)
   Genes: 1051653_._4_._peg_._269

70. isoheptadecanoyl-glycerol-3-phosphate O-acyltransferase, EC 2.3.1.15
   Glycerol-3-phosphate + fa11coa => CoA + 1-isoheptadecanoyl-sn-glycerol 3-phosphate  (cytosol)

71. isoheptadecanoyl-1-acylglycerol-3-phosphate O-acyltransferase, EC 2.3.1.51
   fa11coa + 1-isoheptadecanoyl-sn-glycerol 3-phosphate => CoA + H+ + 1,2-diisoheptadecanoyl-sn-glycerol 3-phosphate  (cytosol)

72. isoheptadecanoyl-Diacylglycerol kinase, EC 2.7.1.107
   ATP + 1,2-Diisoheptadecanoyl-sn-glycerol <=> ADP + 1,2-diisoheptadecanoyl-sn-glycerol 3-phosphate  (cytosol)
   Genes: 1051653_._4_._peg_._269

73. isoheptadecanoyl-phosphatidate cytidylyltransferase, EC 2.7.7.41
   CTP + 1,2-diisoheptadecanoyl-sn-glycerol 3-phosphate <=> PPi + H+ + CDP-1,2-diisoheptadecanoylglycerol  (cytosol)
   Genes: 1051653_._4_._peg_._1021

74. isoheptadecanoyl-CDPdiacylglycerol-serine O-phosphatidyltransferase, EC 2.7.8.8
   L-Serine + CDP-1,2-diisoheptadecanoylglycerol => CMP + 2 H+ + Diisoheptadecanoylphosphatidylserine  (cytosol)

75. isoheptadecanoyl-phosphatidylserine decarboxylase, EC 4.1.1.65
   2 H+ + Diisoheptadecanoylphosphatidylserine => CO2 + Diisoheptadecanoylphosphatidylethanolamine  (cytosol)

76. anteisoheptadecanoyl-glycerol-3-phosphate O-acyltransferase, EC 2.3.1.15
   Glycerol-3-phosphate + fa12coa => CoA + 1-anteisoheptadecanoyl-sn-glycerol 3-phosphate  (cytosol)

77. anteisoheptadecanoyl-CDPdiacylglycerol-serine O-phosphatidyltransferase, EC 2.7.8.8
   L-Serine + CDP-1,2-dianteisoheptadecanoylglycerol => CMP + 2 H+ + Dianteisoheptadecanoylphosphatidylserine  (cytosol)

78. anteisoheptadecanoyl-phosphatidylserine decarboxylase, EC 4.1.1.65
   2 H+ + Dianteisoheptadecanoylphosphatidylserine => CO2 + Dianteisoheptadecanoylphosphatidylethanolamine  (cytosol)

79. 12-methyl-tetra-decanoyl-ACP:[acyl-carrier-protein] transferase, EC 2.3.1.0
   CoA + 2 H+ + 12-methyl-tetra-decanoyl-ACP <=> fa4coa + ACP  (cytosol)
   Genes: 1051653_._4_._peg_._1708

80. 12-methyl-tridecanoyl-ACP:[acyl-carrier-protein] transferase, EC 2.3.1.0
   CoA + 2 H+ + 12-methyl-tridecanoyl-ACP <=> fa1coa + ACP  (cytosol)
   Genes: 1051653_._4_._peg_._1708

81. 15-methyl-hexa-decanoyl-ACP:[acyl-carrier-protein] transferase, EC 2.3.1.0
   CoA + 2 H+ + 15-methyl-hexa-decanoyl-ACP <=> fa11coa + ACP  (cytosol)
   Genes: 1051653_._4_._peg_._1708

82. 3-methylbutanoyl-CoA:[acyl-carrier-protein] transferase, EC 2.3.1.0
   Isovaleryl-CoA + ACP <=> CoA + H+ + isovaleryl-ACP  (cytosol)
   Genes: 1051653_._4_._peg_._1708

83. 3-methylbutanoyl-ACP:malonyl-[acyl-carrier-protein] C-acyltransferase (decarboxylating), EC 2.3.1.0
   Malonyl-acyl-carrierprotein- + isovaleryl-ACP => CO2 + ACP + 5-methyl-3-oxo-hexanoyl-ACP  (cytosol)
   Genes: 1051653_._4_._peg_._1706 and 1051653_._4_._peg_._1711

84. 5-methyl-3-oxo-hexanoyl-ACP:NADP+ oxidoreductase, EC 1.1.1.0
   NADPH + H+ + 5-methyl-3-oxo-hexanoyl-ACP => NADP + 5-methyl-3-hydroxy-hexanoyl-ACP  (cytosol)

85. 5-methyl-3-hydroxy-hexanoyl-ACP hydro-lyase, EC 4.2.1.0
   5-methyl-3-hydroxy-hexanoyl-ACP => H2O + 5-methyl-trans-hex-2-enoyl-ACP  (cytosol)

86. 5-methyl-trans-hex-2-enoyl-ACP:NADP+ oxidoreductase (A-specific), EC 1.3.1.0
   NADPH + H+ + 5-methyl-trans-hex-2-enoyl-ACP => NADP + 5-methyl-hexanoyl-ACP  (cytosol)

87. 5-methyl-hexanoyl-ACP:malonyl-[acyl-carrier-protein] C-acyltransferase (decarboxylating), EC 2.3.1.0
   Malonyl-acyl-carrierprotein- + 5-methyl-hexanoyl-ACP => CO2 + ACP + 7-methyl-3-oxo-octanoyl-ACP  (cytosol)
   Genes: 1051653_._4_._peg_._1706 and 1051653_._4_._peg_._1711

88. 7-methyl-3-oxo-octanoyl-ACP:NADP+ oxidoreductase, EC 1.1.1.0
   NADPH + H+ + 7-methyl-3-oxo-octanoyl-ACP => NADP + 7-methyl-3-hydroxy-octanoyl-ACP  (cytosol)

89. 7-methyl-3-hydroxy-octanoyl-ACP hydro-lyase, EC 4.2.1.0
   7-methyl-3-hydroxy-octanoyl-ACP => H2O + 7-methyl-trans-oct-2-enoyl-ACP  (cytosol)

90. 7-methyl-trans-oct-2-enoyl-ACP:NADP+ oxidoreductase (A-specific), EC 1.3.1.0
   NADPH + H+ + 7-methyl-trans-oct-2-enoyl-ACP => NADP + 7-methyl-octanoyl-ACP  (cytosol)

91. 7-methyl-octanoyl-ACP:malonyl-[acyl-carrier-protein] C-acyltransferase (decarboxylating), EC 2.3.1.0
   Malonyl-acyl-carrierprotein- + 7-methyl-octanoyl-ACP => CO2 + ACP + 9-methyl-3-oxo-decanoyl-ACP  (cytosol)
   Genes: 1051653_._4_._peg_._1706 and 1051653_._4_._peg_._1711

92. 9-methyl-3-oxo-decanoyl-ACP:NADP+ oxidoreductase, EC 1.1.1.0
   NADPH + H+ + 9-methyl-3-oxo-decanoyl-ACP => NADP + 9-methyl-3-hydroxy-decanoyl-ACP  (cytosol)

93. 9-methyl-3-hydroxy-decanoyl-ACP hydro-lyase, EC 4.2.1.0
   9-methyl-3-hydroxy-decanoyl-ACP => H2O + 9-methyl-trans-dec-2-enoyl-ACP  (cytosol)

94. 9-methyl-trans-dec-2-enoyl-ACP:NADP+ oxidoreductase (A-specific), EC 1.3.1.0
   NADPH + H+ + 9-methyl-trans-dec-2-enoyl-ACP => NADP + 9-methyl-decanoyl-ACP  (cytosol)

95. 9-methyl-decanoyl-ACP:malonyl-[acyl-carrier-protein] C-acyltransferase (decarboxylating), EC 2.3.1.0
   Malonyl-acyl-carrierprotein- + 9-methyl-decanoyl-ACP => CO2 + ACP + 11-methyl-3-oxo-dodecanoyl-ACP  (cytosol)
   Genes: 1051653_._4_._peg_._1706 and 1051653_._4_._peg_._1711

96. 11-methyl-3-oxo-dodecanoyl-ACP:NADP+ oxidoreductase, EC 1.1.1.0
   NADPH + H+ + 11-methyl-3-oxo-dodecanoyl-ACP => NADP + 11-methyl-3-hydroxy-dodecanoyl-ACP  (cytosol)

97. 11-methyl-3-hydroxy-dodecanoyl-ACP hydro-lyase, EC 4.2.1.0
   11-methyl-3-hydroxy-dodecanoyl-ACP => H2O + 11-methyl-trans-dodec-2-enoyl-ACP  (cytosol)

98. 11-methyl-trans-dodec-2-enoyl-ACP:NADP+ oxidoreductase (A-specific), EC 1.3.1.0
   NADPH + H+ + 11-methyl-trans-dodec-2-enoyl-ACP => NADP + 11-methyl-dodecanoyl-ACP  (cytosol)

99. 11-methyl-dodecanoyl-ACP:malonyl-[acyl-carrier-protein] C-acyltransferase (decarboxylating), EC 2.3.1.0
   Malonyl-acyl-carrierprotein- + 11-methyl-dodecanoyl-ACP => CO2 + ACP + 13-methyl-3-oxo-tetra-decanoyl-ACP  (cytosol)
   Genes: 1051653_._4_._peg_._1706 and 1051653_._4_._peg_._1711

100. 13-methyl-3-oxo-tetra-decanoyl-ACP:NADP+ oxidoreductase, EC 1.1.1.0
   NADPH + H+ + 13-methyl-3-oxo-tetra-decanoyl-ACP => NADP + 13-methyl-3-hydroxy-tetra-decanoyl-ACP  (cytosol)

101. 13-methyl-3-hydroxy-tetra-decanoyl-ACP hydro-lyase, EC 4.2.1.0
   13-methyl-3-hydroxy-tetra-decanoyl-ACP => H2O + 13-methyl-trans-tetra-dec-2-enoyl-ACP  (cytosol)

102. 13-methyl-trans-tetra-dec-2-enoyl-ACP:NADP+ oxidoreductase (A-specific), EC 1.3.1.0
   NADPH + H+ + 13-methyl-trans-tetra-dec-2-enoyl-ACP => NADP + 13-methyl-tetra-decanoyl-ACP  (cytosol)

103. 13-methyl-tetra-decanoyl-ACP:malonyl-[acyl-carrier-protein] C-acyltransferase (decarboxylating), EC 2.3.1.0
   Malonyl-acyl-carrierprotein- + 13-methyl-tetra-decanoyl-ACP => CO2 + ACP + 15-methyl-3-oxo-hexa-decanoyl-ACP  (cytosol)
   Genes: 1051653_._4_._peg_._1706 and 1051653_._4_._peg_._1711

104. 15-methyl-3-oxo-hexa-decanoyl-ACP:NADP+ oxidoreductase, EC 1.1.1.0
   NADPH + H+ + 15-methyl-3-oxo-hexa-decanoyl-ACP => NADP + 15-methyl-3-hydroxy-hexa-decanoyl-ACP  (cytosol)

105. 15-methyl-3-hydroxy-hexa-decanoyl-ACP hydro-lyase, EC 4.2.1.0
   15-methyl-3-hydroxy-hexa-decanoyl-ACP => H2O + 15-methyl-trans-hexa-dec-2-enoyl-ACP  (cytosol)

106. 15-methyl-trans-hexa-dec-2-enoyl-ACP:NADP+ oxidoreductase (A-specific), EC 1.3.1.0
   NADPH + H+ + 15-methyl-trans-hexa-dec-2-enoyl-ACP => NADP + 15-methyl-hexa-decanoyl-ACP  (cytosol)

107. 4-methyl-3-oxo-hexanoyl-ACP:NADP+ oxidoreductase, EC 1.1.1.0
   NADPH + H+ + 4-methyl-3-oxo-hexanoyl-ACP => NADP + 4-methyl-3-hydroxy-hexanoyl-ACP  (cytosol)

108. 4-methyl-3-hydroxy-hexanoyl-ACP hydro-lyase, EC 4.2.1.0
   4-methyl-3-hydroxy-hexanoyl-ACP => H2O + 4-methyl-trans-hex-2-enoyl-ACP  (cytosol)

109. 4-methyl-trans-hex-2-enoyl-ACP:NADP+ oxidoreductase (A-specific), EC 1.3.1.0
   NADPH + H+ + 4-methyl-trans-hex-2-enoyl-ACP => NADP + 4-methyl-hexanoyl-ACP  (cytosol)

110. 4-methyl-hexanoyl-ACP:malonyl-[acyl-carrier-protein] C-acyltransferase (decarboxylating), EC 2.3.1.0
   Malonyl-acyl-carrierprotein- + 4-methyl-hexanoyl-ACP => CO2 + ACP + 6-methyl-3-oxo-octanoyl-ACP  (cytosol)
   Genes: 1051653_._4_._peg_._1706 and 1051653_._4_._peg_._1711

111. 6-methyl-3-oxo-octanoyl-ACP:NADP+ oxidoreductase, EC 1.1.1.0
   NADPH + H+ + 6-methyl-3-oxo-octanoyl-ACP => NADP + 6-methyl-3-hydroxy-octanoyl-ACP  (cytosol)

112. 6-methyl-3-hydroxy-octanoyl-ACP hydro-lyase, EC 4.2.1.0
   6-methyl-3-hydroxy-octanoyl-ACP => H2O + 6-methyl-trans-oct-2-enoyl-ACP  (cytosol)

113. 6-methyl-trans-oct-2-enoyl-ACP:NADP+ oxidoreductase (A-specific), EC 1.3.1.0
   NADPH + H+ + 6-methyl-trans-oct-2-enoyl-ACP => NADP + 6-methyl-octanoyl-ACP  (cytosol)

114. 6-methyl-octanoyl-ACP:malonyl-[acyl-carrier-protein] C-acyltransferase (decarboxylating), EC 2.3.1.0
   Malonyl-acyl-carrierprotein- + 6-methyl-octanoyl-ACP => CO2 + ACP + 8-methyl-3-oxo-decanoyl-ACP  (cytosol)
   Genes: 1051653_._4_._peg_._1706 and 1051653_._4_._peg_._1711

115. 8-methyl-3-oxo-decanoyl-ACP:NADP+ oxidoreductase, EC 1.1.1.0
   NADPH + H+ + 8-methyl-3-oxo-decanoyl-ACP => NADP + 8-methyl-3-hydroxy-decanoyl-ACP  (cytosol)

116. 8-methyl-3-hydroxy-decanoyl-ACP hydro-lyase, EC 4.2.1.0
   8-methyl-3-hydroxy-decanoyl-ACP => H2O + 8-methyl-trans-dec-2-enoyl-ACP  (cytosol)

117. 8-methyl-trans-dec-2-enoyl-ACP:NADP+ oxidoreductase (A-specific), EC 1.3.1.0
   NADPH + H+ + 8-methyl-trans-dec-2-enoyl-ACP => NADP + 8-methyl-decanoyl-ACP  (cytosol)

118. 8-methyl-decanoyl-ACP:malonyl-[acyl-carrier-protein] C-acyltransferase (decarboxylating), EC 2.3.1.0
   Malonyl-acyl-carrierprotein- + 8-methyl-decanoyl-ACP => CO2 + ACP + 10-methyl-3-oxo-dodecanoyl-ACP  (cytosol)
   Genes: 1051653_._4_._peg_._1706 and 1051653_._4_._peg_._1711

119. 10-methyl-3-oxo-dodecanoyl-ACP:NADP+ oxidoreductase, EC 1.1.1.0
   NADPH + H+ + 10-methyl-3-oxo-dodecanoyl-ACP => NADP + 10-methyl-3-hydroxy-dodecanoyl-ACP  (cytosol)

120. 10-methyl-3-hydroxy-dodecanoyl-ACP hydro-lyase, EC 4.2.1.0
   10-methyl-3-hydroxy-dodecanoyl-ACP => H2O + 10-methyl-trans-dodec-2-enoyl-ACP  (cytosol)

121. 10-methyl-trans-dodec-2-enoyl-ACP:NADP+ oxidoreductase (A-specific), EC 1.3.1.0
   NADPH + H+ + 10-methyl-trans-dodec-2-enoyl-ACP => NADP + 10-methyl-dodecanoyl-ACP  (cytosol)

122. 10-methyl-dodecanoyl-ACP:malonyl-[acyl-carrier-protein] C-acyltransferase (decarboxylating), EC 2.3.1.0
   Malonyl-acyl-carrierprotein- + 10-methyl-dodecanoyl-ACP => CO2 + ACP + 12-methyl-3-oxo-tetra-decanoyl-ACP  (cytosol)
   Genes: 1051653_._4_._peg_._1706 and 1051653_._4_._peg_._1711

123. 12-methyl-3-oxo-tetra-decanoyl-ACP:NADP+ oxidoreductase, EC 1.1.1.0
   NADPH + H+ + 12-methyl-3-oxo-tetra-decanoyl-ACP => NADP + 12-methyl-3-hydroxy-tetra-decanoyl-ACP  (cytosol)

124. 12-methyl-3-hydroxy-tetra-decanoyl-ACP hydro-lyase, EC 4.2.1.0
   12-methyl-3-hydroxy-tetra-decanoyl-ACP => H2O + 12-methyl-trans-tetra-dec-2-enoyl-ACP  (cytosol)

125. 12-methyl-trans-tetra-dec-2-enoyl-ACP:NADP+ oxidoreductase (A-specific), EC 1.3.1.0
   NADPH + H+ + 12-methyl-trans-tetra-dec-2-enoyl-ACP => NADP + 12-methyl-tetra-decanoyl-ACP  (cytosol)

126. 12-methyl-tetra-decanoyl-ACP:malonyl-[acyl-carrier-protein] C-acyltransferase (decarboxylating), EC 2.3.1.0
   Malonyl-acyl-carrierprotein- + 12-methyl-tetra-decanoyl-ACP => CO2 + ACP + 14-methyl-3-oxo-hexa-decanoyl-ACP  (cytosol)
   Genes: 1051653_._4_._peg_._1706 and 1051653_._4_._peg_._1711

127. 14-methyl-3-oxo-hexa-decanoyl-ACP:NADP+ oxidoreductase, EC 1.1.1.0
   NADPH + H+ + 14-methyl-3-oxo-hexa-decanoyl-ACP => NADP + 14-methyl-3-hydroxy-hexa-decanoyl-ACP  (cytosol)

128. 14-methyl-3-hydroxy-hexa-decanoyl-ACP hydro-lyase, EC 4.2.1.0
   14-methyl-3-hydroxy-hexa-decanoyl-ACP => H2O + 14-methyl-trans-hexa-dec-2-enoyl-ACP  (cytosol)

129. 14-methyl-trans-hexa-dec-2-enoyl-ACP:NADP+ oxidoreductase (A-specific), EC 1.3.1.0
   NADPH + H+ + 14-methyl-trans-hexa-dec-2-enoyl-ACP => NADP + 14-methyl-hexa-decanoyl-ACP  (cytosol)

130. DNA replication
   => DNA replication  (cytosol)
   Genes: (1051653_._4_._peg_._1416 or 1051653_._4_._peg_._2648) and (1051653_._4_._peg_._1518 or 1051653_._4_._peg_._1520 or 1051653_._4_._peg_._2607) and 1051653_._4_._peg_._1523 and 1051653_._4_._peg_._1524 and 1051653_._4_._peg_._1530 and 1051653_._4_._peg_._1531 and 1051653_._4_._peg_._1909 and 1051653_._4_._peg_._2099 and 1051653_._4_._peg_._2107 and 1051653_._4_._peg_._2514 and 1051653_._4_._peg_._3040 and 1051653_._4_._peg_._3060 and 1051653_._4_._peg_._379 and 1051653_._4_._peg_._380 and 1051653_._4_._peg_._389 and 1051653_._4_._peg_._409 and 1051653_._4_._peg_._419 and 1051653_._4_._peg_._420 and 1051653_._4_._peg_._427

131. ATP:guanidinoethyyl-methyl-phosphate phosphotransferase, EC 2.7.3.7
   ATP + Guanidinoethyl methyl phosphate <=> ADP + H+ + N'-Phosphoguanidinoethyl methyl phosphate  (cytosol)
   Genes: 1051653_._4_._peg_._957

132. ATP:D-ribose-5-phosphate 1-phosphotransferase, EC 2.7.1.18
   ATP + H+ + ribose-5-phosphate <=> ADP + Ribose 1,5-bisphosphate  (cytosol)
   Genes: 1051653_._4_._peg_._732

133. isopentadecanoyl-lipoteichoic acid synthesis (n=24), linked, glucose substituted, EC 2.4.1.52
   24 UDP-glucose + Isopentadecanoyllipoteichoic acid (n=24), linked, unsubstituted <=> 24 UDP + Isopentadecanoyllipoteichoic acid (n=24), linked, glucose substituted  (cytosol)
   Genes: 1051653_._4_._peg_._2990 or 1051653_._4_._peg_._2991 or 1051653_._4_._peg_._549 or 1051653_._4_._peg_._550

134. rxn03463, EC 2.4.99.8
   CMP-N-acetylneuraminate + GT1a <=> CMP + H+ + GQ1  (cytosol)
   Genes: 1051653_._4_._peg_._3070

135. Acylneuraminyl hydrolase, EC 3.2.1.18
   Neu5Ac + GT1b <=> H2O + GQ1  (cytosol)
   Genes: 1051653_._4_._peg_._103 or 1051653_._4_._peg_._2765

136. Lactose galactohydrolase, EC 3.2.1.108, 3.2.1.23
   H2O + LACT <=> D-Glucose + Galactose  (cytosol)
   Genes: 1051653_._4_._peg_._593 or 1051653_._4_._peg_._593

137. Maltodextrin glucosidase (maltopentaose)
   H2O + Maltopentaose <=> D-Glucose + Maltotetraose  (cytosol)
   Genes: 1051653_._4_._peg_._1585 or 1051653_._4_._peg_._1586

138. D-Glucose-1-phosphate:D-glucose-1-phosphate 6-phosphotransferase, EC 2.7.1.41
   2 H+ + 2 Glucose-1-phosphate <=> D-Glucose + D-glucose-1,6-biphosphate  (cytosol)
   Genes: 1051653_._4_._peg_._1997 or 1051653_._4_._peg_._1998

139. Maltodextrin glucosidase (maltohexaose)
   H2O + Maltohexaose <=> D-Glucose + Maltopentaose  (cytosol)
   Genes: 1051653_._4_._peg_._1585 or 1051653_._4_._peg_._1586

140. Maltodextrin glucosidase (maltotetraose)
   H2O + Maltotetraose <=> D-Glucose + Amylotriose  (cytosol)
   Genes: 1051653_._4_._peg_._1585 or 1051653_._4_._peg_._1586

141. D-glucose aldose-ketose-isomerase, EC 5.3.1.5
   D-Glucose <=> D-Fructose  (cytosol)
   Genes: (1051653_._4_._peg_._3435 or 1051653_._4_._peg_._562) or 1051653_._4_._peg_._2578

142. Maltodextrin glucosidase (maltoheptaose)
   H2O + Maltoheptaose <=> D-Glucose + Maltohexaose  (cytosol)
   Genes: 1051653_._4_._peg_._1585 or 1051653_._4_._peg_._1586

143. beta-glucosidase (methyl-alpha-D-glucoside), EC 3.2.1.21
   H2O + alpha-Methyl-D-glucoside <=> D-Glucose + Methanol  (cytosol)
   Genes: 1051653_._4_._peg_._103 or 1051653_._4_._peg_._2765

144. beta-glucosidase, EC 3.2.1.21
   H2O + beta-Methylglucoside <=> D-Glucose + Methanol  (cytosol)
   Genes: 1051653_._4_._peg_._103 or 1051653_._4_._peg_._2765

145. Gal-beta1->3GalNAc-beta1->4Gal-beta1->4Glc-beta1->1'Cer galactohydrolase, EC 3.2.1.23
   H2O + GA1 <=> Galactose + GA2  (cytosol)
   Genes: 1051653_._4_._peg_._593

146. rxn06752, EC 3.2.1.18
   H2O + GM2 <=> Neu5Ac + GA2  (cytosol)
   Genes: 1051653_._4_._peg_._103 or 1051653_._4_._peg_._2765

147. rxn06394, EC 3.2.1.18
   Neu5Ac + LacCer <=> H2O + GM3  (cytosol)
   Genes: 1051653_._4_._peg_._103 or 1051653_._4_._peg_._2765

148. rxn03467, EC 3.2.1.18
   H2O + GT1b <=> Neu5Ac + GD1b  (cytosol)
   Genes: 1051653_._4_._peg_._103 or 1051653_._4_._peg_._2765

149. rxn06760, EC 3.2.1.18
   Neu5Ac + GM1 <=> H2O + GD1a  (cytosol)
   Genes: 1051653_._4_._peg_._103 or 1051653_._4_._peg_._2765

150. rxn03185, EC 2.4.99.8
   CMP-N-acetylneuraminate + GD1a <=> CMP + H+ + GT1b  (cytosol)
   Genes: 1051653_._4_._peg_._3070